ModelinRefCondition_lipidX_c (bgoli/cbmpy-dev): Arginine and proline metabolism
Organism: an organism or community that the file does not name
34 reactions.
The model file names no subsystems; reactions are grouped by the subsystem or pathway that their identifiers have in BiGG, VMH, KEGG or MetaCyc, so a group may be only a fragment of its pathway.

1. L-hydroxyproline reductase (NADP) (HPROb), EC 1.5.1.12, 1.5.1.2
   2 H+ + NADPH + L-1-Pyrroline-3-hydroxy-5-carboxylate ⇌ NADP+ + trans-4-Hydroxy-L-proline  (cytosol)

2. L-hydroxyproline reductase (NAD) (HPROa), EC 1.5.1.12, 1.5.1.2
   2 H+ + NADH + L-1-Pyrroline-3-hydroxy-5-carboxylate ⇌ NAD+ + trans-4-Hydroxy-L-proline  (cytosol)

3. L-Proline,2-oxoglutarate:oxygen oxidoreductase (4-hydroxylating) (ER) (PROAKGOX1r), EC 1.14.11, 1.14.11.2
   O2 + L-Proline + 2-Oxoglutarate ⇌ Succinate + CO2 + trans-4-Hydroxy-L-proline  (cytosol)

4. Carbamate kinase (CBMK)
   ATP + CO2 + Ammonium → ADP + 2 H+ + Carbamoyl phosphate  (cytosol)

5. ornithine carbamoyltransferase (OCBT), EC 2.1.3.3
   Carbamoyl phosphate + Ornithine ⇌ H+ + Phosphate + L-Citrulline  (cytosol)

6. argininosuccinate synthase (ARGSS), EC 6.3.4.5
   ATP + L-Aspartate + L-Citrulline → H+ + Diphosphate + AMP + N(omega)-(L-Arginino)succinate  (cytosol)

7. argininosuccinate lyase (ARGSL), EC 4.3.2.1
   N(omega)-(L-Arginino)succinate ⇌ Fumarate + L-Arginine  (cytosol)

8. arginine decarboxylase (ARGDC), EC 4.1.1.19
   H+ + L-Arginine → CO2 + Agmatine  (cytosol)

9. agmatinase (AGMT), EC 3.5.3.11
   H2O + Agmatine → Putrescine + Urea  (cytosol)

10. spermidine synthase (SPMS), EC 2.5.1.16
   Putrescine + S-Adenosylmethioninamine → H+ + 5-Methylthioadenosine + Spermidine  (cytosol)

11. 5'-methylthioadenosine phosphorylase (MTAP), EC 2.4.2.28
   Phosphate + 5-Methylthioadenosine → Adenine + 5-Methylthio-5-deoxy-D-ribose 1-phosphate  (cytosol)

12. 5-methylthioribose-1-phosphate isomerase (MTRI), EC 5.3.1.23
   5-Methylthio-5-deoxy-D-ribose 1-phosphate → 5-Methylthio-5-deoxy-D-ribulose 1-phosphate  (cytosol)

13. amidase (AMID), EC 3.5.1.4
   H2O + 4-Guanidinobutanamide → Ammonium + 4-Guanidinobutanoate  (cytosol)

14. 4 Guanidinobutanoate (GDBTALDH), EC 1.2.1.54
   4-Guanidinobutanal + NAD+ + H2O ⇌ 4-Guanidinobutanoate + NADH + H+  (cytosol)

15. 4-Guanidinobutanoate amidinohydrolase (GUDBUTNAH), EC 3.5.3.7
   4-Guanidinobutanoate + H2O → 4-Aminobutanoate + Urea  (cytosol)

16. 4-aminobutyrate transaminase (ABTA), EC 2.6.1.19
   4-Aminobutanoate + 2-Oxoglutarate → L-Glutamate + Succinic semialdehyde  (cytosol)

17. N-acetylglutamate synthase (ACGS), EC 2.3.1.1
   Acetyl-CoA + L-Glutamate → H+ + N-Acetyl-L-glutamate + CoA  (cytosol)

18. acetylglutamate kinase (ACGK), EC 2.7.2.8
   ATP + N-Acetyl-L-glutamate → ADP + N-Acetyl-L-glutamyl 5-phosphate  (cytosol)

19. N-acetyl-g-glutamyl-phosphate reductase (AGPR), EC 1.2.1.38
   NADP+ + Phosphate + N-Acetyl-L-glutamate 5-semialdehyde ⇌ H+ + NADPH + N-Acetyl-L-glutamyl 5-phosphate  (cytosol)

20. acetylornithine transaminase (ACOTA), EC 2.6.1.11
   N2-Acetyl-L-ornithine + 2-Oxoglutarate ⇌ L-Glutamate + N-Acetyl-L-glutamate 5-semialdehyde  (cytosol)

21. glutamate 5-kinase (GLU5K), EC 2.7.2.11
   ATP + L-Glutamate → ADP + L-Glutamate 5-phosphate  (cytosol)

22. glutamate-5-semialdehyde dehydrogenase (G5SD), EC 1.2.1.41
   H+ + NADPH + L-Glutamate 5-phosphate → NADP+ + Phosphate + L-Glutamate 5-semialdehyde  (cytosol)

23. L-glutamate 5-semialdehyde dehydratase (spontaneous) (G5SADs)
   L-Glutamate 5-semialdehyde → H+ + H2O + 1-Pyrroline-5-carboxylate  (cytosol)

24. pyrroline-5-carboxylate reductase(nadph) (P5CR), EC 1.5.1.2
   2 H+ + NADPH + 1-Pyrroline-5-carboxylate → NADP+ + L-Proline  (cytosol)

25. Proline dehydrogenase (PROD2), EC 1.5.-.-, 1.5.99.8
   FAD [cytosol] + L-Proline [cytosol] → H+ [cytosol] + FADH2 [extracellular space] + 1-Pyrroline-5-carboxylate [cytosol]

26. 1-pyrroline-5-carboxylate dehydrogenase (P5CD), EC 1.2.1.88, 1.5.1.12
   NAD+ + 2 H2O + 1-Pyrroline-5-carboxylate → H+ + NADH + L-Glutamate  (cytosol)

27. pyrroline-5-carboxylate reductase(nadh) (P5CRx), EC 1.5.1.2, 1.5.99.8
   2 H+ + NADH + 1-Pyrroline-5-carboxylate → NAD+ + L-Proline  (cytosol)

28. N4-Acetylaminobutanal_NAD+ oxidoreductase (NABTNO), EC 1.2.1.3
   NAD+ + H2O + N4-Acetylaminobutanal → 2 H+ + NADH + 4-Acetamidobutanoate  (cytosol)

29. ornithine transaminase (ORNTA), EC 2.6.1.13
   2-Oxoglutarate + Ornithine → L-Glutamate + L-Glutamate 5-semialdehyde  (cytosol)

30. Aminobutyraldehyde dehydrogenase (ABUTD), EC 1.2.1.-, 1.2.1.19, 1.2.1.3
   NAD+ + H2O + 4-Aminobutanal → 2 H+ + NADH + 4-Aminobutanoate  (cytosol)

31. adenosylmethionine decarboxylase (ADMDC), EC 4.1.1.50
   H+ + S-Adenosyl-L-methionine → CO2 + S-Adenosylmethioninamine  (cytosol)

32. carbamoyl-phosphate synthase (glutamine-hydrolysing) (CBPS), EC 6.3.5.5
   2 ATP + H2O + Bicarbonate + L-Glutamine → 2 ADP + 2 H+ + Phosphate + L-Glutamate + Carbamoyl phosphate  (cytosol)

33. L-1-pyrroline-3-hydroxy-5-carboxylate dehydrogenase (PHCD), EC 1.2.1.88, 1.5.1, 1.5.1.12
   NAD+ + 2 H2O + L-1-Pyrroline-3-hydroxy-5-carboxylate → H+ + NADH + L-erythro-4-Hydroxyglutamate  (cytosol)

34. L-erythro-4-Hydroxyglutamate_2-oxoglutarate aminotransferase (EHGLAT), EC 2.6.1.23
   2-Oxoglutarate + L-erythro-4-Hydroxyglutamate → L-Glutamate + 4-Hydroxy-2-oxoglutarate  (cytosol)